One subsystem of Path2Models BMID000000141454, a genome-scale metabolic model of Kitasatospora setae (strain ATCC 33774 / DSM 43861 / JCM 3304 / KCC A-0304 / NBRC 14216 / KM-6054): 4 reactions and 3 genes.
The model assigns no subsystems; reactions are grouped by the KEGG pathway of their KEGG reaction, so a group may be only a fragment of its pathway. Arrows are two-way because the pipeline did not curate directions.

- H2O + MNXM9283 <-> N-Acetylgalactosamine + MNXM9321 in the intracellular. MNXR17586_i (EC 3.2.1.35), encoded by KSE_54890. KEGG R07824.
- H2O + MNXM7898 <-> MNXM9321 + N-Acetylgalactosamine 4-sulfate in the intracellular. MNXR60523_i (EC 3.2.1.35), encoded by KSE_54890. KEGG R07825.
- H2O + MNXM9280 <-> N-acetyl-D-galactosamine + MNXM9325 in the intracellular. R07809_c (EC 3.2.1.52), encoded by KSE_01600 or KSE_28760. KEGG R07809.
- H2O + MNXM7904 <-> N-acetyl-D-galactosamine + MNXM9325 in the intracellular. R07810_c (EC 3.2.1.52), encoded by KSE_01600 or KSE_28760. KEGG R07810.

Genes: KSE_54890, KSE_01600, KSE_28760

Subsystem: Glycosaminoglycan degradation